Glycine, serine, alanine, and threonine metabolism in Staphylococcus aureus M1466
Subsystem of AGORA2 Staphylococcus aureus M1466, a genome-scale metabolic model of Staphylococcus aureus M1466, version 2.01. It holds 22 reactions and 23 genes.

1. aspartate kinase, irreversible (ASPKi)
   L-aspartate + ATP => 4-Phospho-L-aspartate + ADP  (cytosol)
   Genes: 1303787.3.1309.peg or 1303787.3.1373.peg

2. aspartate-semialdehyde dehydrogenase (ASAD), EC 1.2.1.11
   L-Aspartate 4-semialdehyde + NADP+ + phosphate <=> 4-Phospho-L-aspartate + H+ + NADPH  (cytosol)
   Genes: 1303787.3.1374_2.peg
   MetaNetX MNXR832

3. choline dehydrogenase (CHOLD), EC 1.1.1.-, 1.1.1.1
   Choline + NAD+ => betaine aldehyde + H+ + NADH  (cytosol)
   Genes: I896_RS09520
   Rhea 33054; KEGG R08557; MetaNetX MNXR96697

4. betaine-aldehyde dehydrogenase (BETALDHx), EC 1.2.1.8
   betaine aldehyde + H2O + NAD+ => glycine betaine + 2 H+ + NADH  (cytosol)
   Genes: I896_RS09525
   Rhea 15308; KEGG R02565; MetaNetX MNXR96237

5. betaine-aldehyde dehydrogenase (BETALDHy), EC 1.2.1.8
   betaine aldehyde + H2O + NADP+ => glycine betaine + 2 H+ + NADPH  (cytosol)
   Genes: I896_RS09525
   Rhea 30070; KEGG R02566; MetaNetX MNXR96238

6. glycerate dehydrogenase (GLYD), EC 1.1.1.29
   H+ + 3-hydroxypyruvate + NADH <=> D-glycerate + NAD+  (cytosol)
   Genes: I896_RS08015 or I896_RS12700
   MetaNetX MNXR2769

7. Glycerate dehydrogenase (NADP) (GLYDy), EC 1.1.1.79, 1.1.1.81
   H+ + 3-hydroxypyruvate + NADPH <=> D-glycerate + NADP+  (cytosol)
   Genes: I896_RS12700 or I896_RS08015
   MetaNetX MNXR3016

8. homoserine dehydrogenase (NADH) (HSDx), EC 1.1.1.3
   L-homoserine + NAD+ <=> L-Aspartate 4-semialdehyde + H+ + NADH  (cytosol)
   Genes: 1303787.3.1310.peg
   MetaNetX MNXR3044

9. homoserine dehydrogenase (NADPH) (HSDy), EC 1.1.1.3
   L-homoserine + NADP+ <=> L-Aspartate 4-semialdehyde + H+ + NADPH  (cytosol)
   Genes: 1303787.3.1310.peg
   MetaNetX MNXR3045

10. homoserine kinase (HSK), EC 2.7.1.39
   ATP + L-homoserine => ADP + H+ + O-phosphonato-L-homoserine(2-)  (cytosol)
   Genes: 1303787.3.1312_6.peg
   Rhea 13988; KEGG R01771; MetaNetX MNXR100737

11. Threonine Synthase (THRS), EC 4.2.3.1
   H2O + O-phosphonato-L-homoserine(2-) => phosphate + L-threonine  (cytosol)
   Genes: 1303787.3.1311.peg
   KEGG R01466; MetaNetX MNXR104846

12. Threonine aldolase (THRAi)
   L-threonine => Acetaldehyde + Glycine  (cytosol)
   Genes: 1303787.3.1298.peg

13. glycine-cleavage complex (GCCa), EC 1.4.4.2
   Glycine + H+ + Lipoylprotein => S-Aminomethyldihydrolipoylprotein + CO2  (cytosol)
   Genes: I896_RS16305 or I896_RS16310
   MetaNetX MNXR55549

14. glycine cleavage complex (GCCb), EC 2.1.2.10
   S-Aminomethyldihydrolipoylprotein + 5,6,7,8-Tetrahydrofolate => Dihydrolipolprotein + 5,10-Methylenetetrahydrofolate + Ammonium  (cytosol)
   Genes: I896_RS16315 and I896_RS12215
   MetaNetX MNXR82977

15. glycine-cleavage complex (GCCc), EC 1.8.1.4
   Dihydrolipolprotein + NAD+ => H+ + Lipoylprotein + NADH  (cytosol)
   Genes: (I896_RS12215 and unknown gene) or (I896_RS12215 and I896_RS16310 and I896_RS16305)
   MetaNetX MNXR2572

16. Glycine Hydroxymethyltransferase, Reversible (GHMT2r), EC 2.1.2.1
   L-serine + 5,6,7,8-Tetrahydrofolate <=> Glycine + H2O + 5,10-Methylenetetrahydrofolate  (cytosol)
   Genes: 1303787.3.2158.peg
   Rhea 15484; KEGG R00945; MetaNetX MNXR100142

17. glycine C-acetyltransferase irreversible (GLYATi)
   Acetyl-CoA + Glycine => L-2-amino-3-oxobutanoic acid + CoA  (cytosol)
   Genes: 1303787.3.494_4.peg

18. L-threonine dehydrogenase (THRD), EC 1.1.1.103
   NAD+ + L-threonine => L-2-amino-3-oxobutanoic acid + H+ + NADH  (cytosol)
   Genes: 1303787.3.497.peg
   MetaNetX MNXR69968

19. L-Threonine Deaminase (THRD_L), EC 4.3.1.19
   L-threonine => 2-Oxobutanoate + Ammonium  (cytosol)
   Genes: 1303787.3.1417_2.peg or 1303787.3.2107_3.peg
   KEGG R00996; MetaNetX MNXR104714

20. 3-Phospho-D-glycerateNAD+ 2-oxidoreductase (PGCDr), EC 1.1.1.95
   3-Phospho-D-glycerate + NAD+ <=> 3-phosphonatooxypyruvate(3-) + H+ + NADH  (cytosol)
   Genes: I896_RS17295
   MetaNetX MNXR4184

21. Phosphoserine Transaminase (PSERT), EC 2.6.1.52
   3-phosphonatooxypyruvate(3-) + L-glutamate => 2-Oxoglutarate + O-Phospho-L-serine  (cytosol)
   Genes: 1303787.3.1777_3.peg
   Rhea 14332; KEGG R04173; MetaNetX MNXR103225

22. Phosphoserine Phosphatase (L-Serine) (PSP_L), EC 3.1.3.3
   H2O + O-Phospho-L-serine => phosphate + L-serine  (cytosol)
   Genes: 1303787.3.1779_4.peg
   Rhea 21211; KEGG R00582; MetaNetX MNXR103260